# Microbial metabolism in diverse environments - Saccharothrix hoggarensis
KEGG pathway shog01120
Organism: Saccharothrix hoggarensis (Prokaryotes > Bacteria > Actinomycetota > Saccharothrix)
Derived from the reference map by orthology, which does not show that the pathway is active here.
Only part of this genome's gene assignments is listed here.
Class: Pathway map

Pentose phosphate pathway, oxidative phase, glucose-6P => ribulose-5P (module M00006, partly present):
1. beta-D-Glucose 6-phosphate <=> D-Glucono-1,5-lactone 6-phosphate. beta-D-Glucose 6-phosphate + NADP+ <=> D-Glucono-1,5-lactone 6-phosphate + NADPH + H+ (R02736, EC 1.1.1.363, 1.1.1.49). Catalysed by glucose-6-phosphate 1-dehydrogenase: zwf (ACRAKH_23825). Alternatively: beta-D-Glucose 6-phosphate + NAD+ <=> D-Glucono-1,5-lactone 6-phosphate + NADH + H+ (R10907, EC 1.1.1.363). Catalysed by glucose-6-phosphate 1-dehydrogenase: zwf.
2. D-Glucono-1,5-lactone 6-phosphate <=> 6-Phospho-D-gluconate. Reaction R02035.
3. 6-Phospho-D-gluconate <=> D-Ribulose 5-phosphate. 6-Phospho-D-gluconate + NADP+ <=> D-Ribulose 5-phosphate + CO2 + NADPH + H+ (R01528, EC 1.1.1.44). Catalysed by 6-phosphogluconate dehydrogenase: gnd (ACRAKH_00015). Alternatively: 6-Phospho-D-gluconate + NAD+ <=> D-Ribulose 5-phosphate + CO2 + NADH + H+ (R10221, EC 1.1.1.343). Catalysed by 6-phosphogluconate dehydrogenase: gnd.

Further reactions:
* (R)-Methylmalonyl-CoA <=> Succinyl-CoA (R00833, EC 5.4.99.2). Catalysed by methylmalonyl-CoA mutase: scpA (ACRAKH_30910).
* Succinate <=> Succinyl-CoA. ATP + Succinate + CoA <=> ADP + Orthophosphate + Succinyl-CoA (R00405, EC 6.2.1.5). Catalysed by succinyl-CoA synthetase alpha subunit: sucD (ACRAKH_31525); succinyl-CoA synthetase beta subunit: sucC (ACRAKH_31530).
* 2-Oxoglutarate <=> Isocitrate. Isocitrate + NADP+ <=> 2-Oxoglutarate + CO2 + NADPH + H+ (R00267, EC 1.1.1.42). Catalysed by isocitrate dehydrogenase: ACRAKH_31305.
* Isocitrate <=> Oxalosuccinate. Isocitrate + NADP+ <=> Oxalosuccinate + NADPH + H+ (R01899, EC 1.1.1.42). Catalysed by isocitrate dehydrogenase: ACRAKH_31305.
* Oxalosuccinate <=> 2-Oxoglutarate. Oxalosuccinate <=> 2-Oxoglutarate + CO2 (R00268, EC 1.1.1.42). Catalysed by isocitrate dehydrogenase: ACRAKH_31305.
* 2-Oxoglutarate <=> L-Glutamate. L-Glutamate + NADP+ + H2O <=> 2-Oxoglutarate + Ammonia + NADPH + H+ (R00248, EC 1.4.1.13). Catalysed by glutamate synthase (NADPH) large chain: gltB (ACRAKH_15345), gltB (ACRAKH_26645).
* 3-Phospho-D-glyceroyl phosphate <=> D-Glyceraldehyde 3-phosphate. D-Glyceraldehyde 3-phosphate + Orthophosphate + NAD+ <=> 3-Phospho-D-glyceroyl phosphate + NADH + H+ (R01061, EC 1.2.1.12). Catalysed by glyceraldehyde 3-phosphate dehydrogenase (phosphorylating): gap (ACRAKH_23880).
* D-Glyceraldehyde 3-phosphate <=> Glycerone phosphate (R01015, EC 5.3.1.1). Catalysed by triosephosphate isomerase (TIM): tpiA (ACRAKH_23870).
* D-Fructose 1,6-bisphosphate <=> D-Fructose 6-phosphate. D-Fructose 1,6-bisphosphate + H2O <=> D-Fructose 6-phosphate + Orthophosphate (R00762, EC 3.1.3.11). Catalysed by fructose-1,6-bisphosphatase II: glpX (ACRAKH_03970).
* Acetate <=> Acetyl-CoA. ATP + Acetate + CoA <=> AMP + Diphosphate + Acetyl-CoA (R00235, EC 6.2.1.1). Catalysed by acetyl-CoA synthetase: acs (ACRAKH_01580).
* (2S)-Lactyl-2-diphospho-5'-guanosine + 7,8-Didemethyl-8-hydroxy-5-deazariboflavin <=> Coenzyme F420-0. 7,8-Didemethyl-8-hydroxy-5-deazariboflavin + (2S)-Lactyl-2-diphospho-5'-guanosine <=> Coenzyme F420-0 + GMP (R09398, EC 2.7.8.28). Catalysed by LPPG:FO 2-phospho-L-lactate transferase: cofD (ACRAKH_30530).
* Sulfate <=> Adenylyl sulfate. ATP + Sulfate <=> Diphosphate + Adenylyl sulfate (R00529, EC 2.7.7.4). Catalysed by sulfate adenylyltransferase subunit 2: cysD (ACRAKH_07015), cysD (ACRAKH_20375).
* Pyruvate <=> Phosphoenolpyruvate. ATP + Pyruvate <=> ADP + Phosphoenolpyruvate (R00200, EC 2.7.1.40). Catalysed by pyruvate kinase: pyk (ACRAKH_26610).
* Enolpyruvoyl-2-diphospho-5'-guanosine + 7,8-Didemethyl-8-hydroxy-5-deazariboflavin <=> Dehydro coenzyme F420-0. Enolpyruvoyl-2-diphospho-5'-guanosine + 7,8-Didemethyl-8-hydroxy-5-deazariboflavin <=> GMP + Dehydro coenzyme F420-0 (R12648, EC 2.7.8.28). Catalysed by LPPG:FO 2-phospho-L-lactate transferase: cofD.
* Pyruvate <=> Acetyl-CoA. Pyruvate + CoA + NAD+ <=> Acetyl-CoA + CO2 + NADH + H+ (R00209, EC 1.2.1.104). Catalysed by pyruvate dehydrogenase E1 component: aceE (ACRAKH_07505); dihydrolipoyl dehydrogenase: lpdA (ACRAKH_07630), lpdA (ACRAKH_29310).
* L-Glutamate <=> L-Glutamine. 2 L-Glutamate + NADP+ <=> L-Glutamine + 2-Oxoglutarate + NADPH + H+ (R00114, EC 1.4.1.13). Catalysed by glutamate synthase (NADPH) large chain: gltB.
* 2-Oxoglutarate <=> Succinyl-CoA. 2-Oxoglutarate + CoA + NAD+ <=> Succinyl-CoA + CO2 + NADH + H+ (R08549, EC 1.2.1.105). Catalysed by dihydrolipoyl dehydrogenase: lpdA.
* L-Glutamate <=> L-Glutamyl-tRNA(Glu). tRNA(Glu) + L-Glutamate + ATP <=> L-Glutamyl-tRNA(Glu) + Diphosphate + AMP (R05578, EC 6.1.1.17). Catalysed by glutamyl-tRNA synthetase: gltX (ACRAKH_28340).
* O-Phospho-L-serine <=> L-Serine. O-Phospho-L-serine + H2O <=> L-Serine + Orthophosphate (R00582, EC 3.1.3.3). Catalysed by phosphoserine phosphatase: serB (ACRAKH_05590).
* Butanoyl-CoA <=> Crotonoyl-CoA. Butanoyl-CoA + NADP+ <=> Crotonoyl-CoA + NADPH + H+ (R09738, EC 1.3.1.86). Catalysed by crotonyl-CoA reductase: ccrA (ACRAKH_29040).
* 2-Deoxy-5-keto-D-gluconic acid <=> 2-Deoxy-5-keto-D-gluconic acid 6-phosphate. 2-Deoxy-5-keto-D-gluconic acid + ATP <=> 2-Deoxy-5-keto-D-gluconic acid 6-phosphate + ADP (R05661, EC 2.7.1.92). Catalysed by 5-dehydro-2-deoxygluconokinase: iolC (ACRAKH_33405).
* L-Rhamnose <=> L-Rhamnulose (R02437, EC 5.3.1.14). Catalysed by L-rhamnose isomerase / sugar isomerase: rhaI (ACRAKH_16690).
* 2,3,4,5-Tetrahydrodipicolinate <=> N-Succinyl-2-L-amino-6-oxoheptanedioate. Succinyl-CoA + 2,3,4,5-Tetrahydrodipicolinate + H2O <=> CoA + N-Succinyl-2-L-amino-6-oxoheptanedioate (R04365, EC 2.3.1.117). Catalysed by 2,3,4,5-tetrahydropyridine-2,6-dicarboxylate N-succinyltransferase: dapD (ACRAKH_04205).
